Path2Models BMID000000141478: Tryptophan metabolism
Organism: Acinetobacter baumannii (strain ATCC 17978 / NCDC KC 755)
22 reactions and 29 genes.
The model assigns no subsystems; reactions are grouped by the KEGG pathway of their KEGG reaction, so a group may be only a fragment of its pathway. Arrows are two-way because the pipeline did not curate directions.

1. (S)-3-Hydroxybutanoyl-CoA hydro-lyase, EC 4.2.1.-, 4.2.1.116, 4.2.1.17, 4.2.1.55
   H2O + crotonoyl-CoA(4-) <=> (S)-3-hydroxybutanoyl-CoA(4-)  (intracellular)
   Genes: A1S_0106 or A1S_2854 or MetaCyc_GI0Q_100_MONOMER or MetaCyc_GI0Q_101_MONOMER or MetaCyc_GI0Q_1323_MONOMER or MetaCyc_GI0Q_1329_MONOMER or MetaCyc_GI0Q_1330_MONOMER or MetaCyc_GI0Q_1556_MONOMER or MetaCyc_GI0Q_2536_MONOMER or MetaCyc_GI0Q_2995_MONOMER

2. (S)-3-Hydroxybutanoyl-CoA:NAD+ oxidoreductase, EC 1.1.1.157, 1.1.1.211, 1.1.1.35
   H(+) + NADH(2-) + acetoacetyl-CoA(4-) <=> (S)-3-hydroxybutanoyl-CoA(4-) + NAD(+)  (intracellular)
   Genes: A1S_2854 or A1S_1343

3. 2-oxoadipate dehydrogenase complex, EC 1.2.1.52, 1.2.4.2, 1.8.1.4, 2.3.1.61
   CoA + 2-oxoadipate(2-) + NAD(+) <=> NADH(2-) + CO(2) + glutaryl-CoA(5-)  (intracellular)
   Genes: A1S_2715

4. Glutaryl-CoA:(acceptor) 2,3-oxidoreductase (decarboxylating), EC 1.3.8.6, 1.3.99.7
   CO(2) + crotonoyl-CoA(4-) + a reduced electron-transfer flavoprotein <=> Electron-transferring flavoprotein + glutaryl-CoA(5-)  (intracellular)
   Genes: A1S_0721

5. 3-(indol-3-yl)pyruvate carboxy-lyase [(2-indol-3-yl)acetaldehyde-forming], EC 4.1.1.43, 4.1.1.74
   H(+) + 3-(indol-3-yl)pyruvate <=> CO(2) + indole-3-acetaldehyde  (intracellular)
   Genes: A1S_2450

6. L-tryptophan:oxygen 2-oxidoreductase (decarboxylating), EC 1.13.12.3
   dioxygen + L-tryptophan zwitterion <=> CO(2) + H2O + indole-3-acetamide  (intracellular)

7. Indole-3-acetamide amidohydrolase, EC 3.5.1.4
   H2O + indole-3-acetamide <=> NH4(+) + indole-3-acetate  (intracellular)
   Genes: A1S_1865 or MetaCyc_GI0Q_1271_MONOMER

8. Indole-3-acetaldehyde:NAD+ oxidoreductase, EC 1.2.1.3
   H2O + indole-3-acetaldehyde + NAD(+) <=> 2 H(+) + NADH(2-) + indole-3-acetate  (intracellular)
   Genes: A1S_2102

9. 5-Hydroxyindoleacetaldehyde:NAD+ oxidoreductase, EC 1.2.1.3
   2 H(+) + NADH(2-) + (5-hydroxyindol-3-yl)acetate <=> (5-hydroxyindol-3-yl)acetaldehyde + H2O + NAD(+)  (intracellular)
   Genes: A1S_2102

10. 5-hydroxyindoleacetaldehyde:oxygen oxidoreductase, EC 1.2.3.1
   H(+) + (5-hydroxyindol-3-yl)acetate + hydrogen peroxide <=> (5-hydroxyindol-3-yl)acetaldehyde + H2O + dioxygen  (intracellular)
   Genes: A1S_2102

11. 5-Hydroxytryptamine:oxygen oxidoreductase(deaminating)(flavin-containing), EC 1.4.3.21, 1.4.3.22, 1.4.3.4
   H(+) + H2O + serotonin + dioxygen <=> H(+) + (5-hydroxyindol-3-yl)acetaldehyde + NH4(+) + hydrogen peroxide  (intracellular)
   Genes: MetaCyc_GI0Q_1842_MONOMER

12. Tryptamine:oxygen oxidoreductase(deaminating), EC 1.4.3.21, 1.4.3.22, 1.4.3.4
   H(+) + H2O + dioxygen + tryptaminium <=> H(+) + NH4(+) + hydrogen peroxide + indole-3-acetaldehyde  (intracellular)
   Genes: MetaCyc_GI0Q_1842_MONOMER

13. R02670, EC 1.11.1.21, 1.11.1.6
   2 H(+) + 2 hydrogen peroxide + 2 superoxide + Cinnavalininate <=> 2 3-hydroxyanthranilate + 4 dioxygen  (intracellular)
   Genes: A1S_1351 or A1S_1386 or A1S_3382 or A1S_0412

14. 3-Hydroxy-L-kynurenine hydrolase, EC 3.7.1.3
   H2O + 3-hydroxy-L-kynurenine zwitterion <=> H(+) + L-alanine zwitterion + 3-hydroxyanthranilate  (intracellular)
   Genes: A1S_1957 or MetaCyc_GI0Q_1945_MONOMER

15. 3-Hydroxyanthranilate:oxygen 3,4-oxidoreductase (decyclizing), EC 1.13.11.6
   H(+) + cis,cis-2-amino-3-(3-oxoprop-1-enyl)but-2-enedioate <=> 3-hydroxyanthranilate + dioxygen  (intracellular)

16. L-Kynurenine,NADPH:oxygen oxidoreductase (3-hydroxylating), EC 1.14.13.9
   H2O + NADP(+) + 3-hydroxy-L-kynurenine zwitterion <=> H(+) + L-kynurenine zwitterion + dioxygen + NADPH  (intracellular)

17. L-Kynurenine hydrolase, EC 3.7.1.3
   H2O + L-kynurenine zwitterion <=> H(+) + anthranilate + L-alanine zwitterion  (intracellular)
   Genes: A1S_1957 or MetaCyc_GI0Q_1945_MONOMER

18. Formylkynurenine hydrolase, EC 3.7.1.3
   H(+) + N-formylanthranilate + L-alanine zwitterion <=> N-formyl-L-kynurenine zwitterion + H2O  (intracellular)
   Genes: A1S_1957

19. substrate,reduced-flaboprotein:oxygen oxidoreductase (RH-hydroxylating or -epoxidizing), EC 1.14.14.1
   H2O + an oxidized flavoprotein + 6-hydroxymelatonin <=> melatonin + a reduced flavoprotein + dioxygen  (intracellular)
   Genes: MetaCyc_GI0Q_3349_MONOMER

20. Indole-3-acetamide hydro-lyase, EC 4.2.1.84
   indole-3-acetamide <=> indole-3-acetonitrile + H2O  (intracellular)

21. Acetyl-CoA:acetyl-CoA C-acetyltransferase, EC 2.3.1.16, 2.3.1.9
   CoA + acetoacetyl-CoA(4-) <=> 2 acetyl-CoA(4-)  (intracellular)
   Genes: A1S_1729 or A1S_2062 or A1S_2842 or A1S_2852

22. R04293
   H2O + quinolinate(2-) <=> cis,cis-2-amino-3-(3-oxoprop-1-enyl)but-2-enedioate  (intracellular)